# Peptidoglycan biosynthesis - Aggregatibacter actinomycetemcomitans NUM4039
KEGG pathway aacn00550
Organism: Aggregatibacter actinomycetemcomitans NUM4039 (Prokaryotes > Bacteria > other Gammaproteobacteria > Aggregatibacter)
Projected from a reference pathway through KEGG orthologs, so not all of it need apply to this organism.
Class: Metabolism > Glycan biosynthesis and metabolism

Reactions
  UDP-N-acetyl-alpha-D-glucosamine => UDP-N-acetyl-3-(1-carboxyvinyl)-D-glucosamine. Phosphoenolpyruvate + UDP-N-acetyl-alpha-D-glucosamine <=> UDP-N-acetyl-3-(1-carboxyvinyl)-D-glucosamine + Orthophosphate (R00660, EC 2.5.1.7). Catalysed by UDP-N-acetylglucosamine 1-carboxyvinyltransferase: AANUM_2303.
  UDP-N-acetyl-3-(1-carboxyvinyl)-D-glucosamine => UDP-N-acetylmuramate. UDP-N-acetylmuramate + NAD+ <=> UDP-N-acetyl-3-(1-carboxyvinyl)-D-glucosamine + NADH + H+ (R03191, EC 1.3.1.98). Catalysed by UDP-N-acetylmuramate dehydrogenase: AANUM_0238.
  UDP-N-acetylmuramate => UDP-N-acetylmuramoyl-L-alanine. ATP + UDP-N-acetylmuramate + L-Alanine <=> ADP + Orthophosphate + UDP-N-acetylmuramoyl-L-alanine (R03193, EC 6.3.2.8). Catalysed by UDP-N-acetylmuramate--alanine ligase: AANUM_1000.
  UDP-N-acetylmuramoyl-L-alanine => UDP-N-acetylmuramoyl-L-alanyl-D-glutamate. ATP + UDP-N-acetylmuramoyl-L-alanine + D-Glutamate <=> ADP + Orthophosphate + UDP-N-acetylmuramoyl-L-alanyl-D-glutamate (R02783, EC 6.3.2.9). Catalysed by UDP-N-acetylmuramoylalanine--D-glutamate ligase: AANUM_1003.
  UDP-N-acetylmuramoyl-L-alanyl-gamma-D-glutamyl-L-lysine + D-Alanyl-D-alanine => UDPMurNAc(oyl-L-Ala-D-gamma-Glu-L-Lys-D-Ala-D-Ala). ATP + UDP-N-acetylmuramoyl-L-alanyl-gamma-D-glutamyl-L-lysine + D-Alanyl-D-alanine <=> ADP + Orthophosphate + UDPMurNAc(oyl-L-Ala-D-gamma-Glu-L-Lys-D-Ala-D-Ala) (R04573, EC 6.3.2.10). Catalysed by UDP-N-acetylmuramoyl-tripeptide--D-alanyl-D-alanine ligase: AANUM_1005.
  UDPMurNAc(oyl-L-Ala-D-gamma-Glu-L-Lys-D-Ala-D-Ala) + di-trans,poly-cis-Undecaprenyl phosphate => MurAc(oyl-L-Ala-D-gamma-Glu-L-Lys-D-Ala-D-Ala)-diphospho-undecaprenol. UDPMurNAc(oyl-L-Ala-D-gamma-Glu-L-Lys-D-Ala-D-Ala) + di-trans,poly-cis-Undecaprenyl phosphate <=> UMP + MurAc(oyl-L-Ala-D-gamma-Glu-L-Lys-D-Ala-D-Ala)-diphospho-undecaprenol (R05629, EC 2.7.8.13). Catalysed by phospho-N-acetylmuramoyl-pentapeptide-transferase: AANUM_1004.
  MurAc(oyl-L-Ala-D-gamma-Glu-L-Lys-D-Ala-D-Ala)-diphospho-undecaprenol => Undecaprenyl-diphospho-N-acetylmuramoyl-(N-acetylglucosamine)-L-alanyl-gamma-D-glutamyl-L-lysyl-D-alanyl-D-alanine. MurAc(oyl-L-Ala-D-gamma-Glu-L-Lys-D-Ala-D-Ala)-diphospho-undecaprenol + UDP-N-acetyl-alpha-D-glucosamine <=> Undecaprenyl-diphospho-N-acetylmuramoyl-(N-acetylglucosamine)-L-alanyl-gamma-D-glutamyl-L-lysyl-D-alanyl-D-alanine + UDP (R05662, EC 2.4.1.227). Catalysed by UDP-N-acetylglucosamine--N-acetylmuramyl-(pentapeptide) pyrophosphoryl-undecaprenol N-acetylglucosamine transferase: murG (AANUM_1001).
  UDP-N-acetylmuramoyl-L-alanyl-D-glutamate => UDP-N-acetylmuramoyl-L-alanyl-gamma-D-glutamyl-meso-2,6-diaminopimelate. ATP + UDP-N-acetylmuramoyl-L-alanyl-D-glutamate + meso-2,6-Diaminoheptanedioate <=> ADP + Orthophosphate + UDP-N-acetylmuramoyl-L-alanyl-gamma-D-glutamyl-meso-2,6-diaminopimelate (R02788, EC 6.3.2.13). Catalysed by UDP-N-acetylmuramoyl-L-alanyl-D-glutamate--2,6-diaminopimelate ligase: AANUM_1006.
  UDP-N-acetylmuramoyl-L-alanyl-gamma-D-glutamyl-meso-2,6-diaminopimelate + D-Alanyl-D-alanine => UDP-N-acetylmuramoyl-L-alanyl-D-glutamyl-6-carboxy-L-lysyl-D-alanyl-D-alanine. ATP + UDP-N-acetylmuramoyl-L-alanyl-gamma-D-glutamyl-meso-2,6-diaminopimelate + D-Alanyl-D-alanine <=> ADP + Orthophosphate + UDP-N-acetylmuramoyl-L-alanyl-D-glutamyl-6-carboxy-L-lysyl-D-alanyl-D-alanine (R04617, EC 6.3.2.10). Catalysed by UDP-N-acetylmuramoyl-tripeptide--D-alanyl-D-alanine ligase: AANUM_1005.
  UDP-N-acetylmuramoyl-L-alanyl-D-glutamyl-6-carboxy-L-lysyl-D-alanyl-D-alanine + di-trans,poly-cis-Undecaprenyl phosphate => Undecaprenyl-diphospho-N-acetylmuramoyl-L-alanyl-D-glutamyl-meso-2,6-diaminopimeloyl-D-alanyl-D-alanine. UDP-N-acetylmuramoyl-L-alanyl-D-glutamyl-6-carboxy-L-lysyl-D-alanyl-D-alanine + di-trans,poly-cis-Undecaprenyl phosphate <=> UMP + Undecaprenyl-diphospho-N-acetylmuramoyl-L-alanyl-D-glutamyl-meso-2,6-diaminopimeloyl-D-alanyl-D-alanine (R05630, EC 2.7.8.13). Catalysed by phospho-N-acetylmuramoyl-pentapeptide-transferase: AANUM_1004.
  Undecaprenyl-diphospho-N-acetylmuramoyl-L-alanyl-D-glutamyl-meso-2,6-diaminopimeloyl-D-alanyl-D-alanine => Undecaprenyl-diphospho-N-acetylmuramoyl-(N-acetylglucosamine)-L-alanyl-D-glutamyl-meso-2,6-diaminopimeloyl-D-alanyl-D-alanine. Undecaprenyl-diphospho-N-acetylmuramoyl-L-alanyl-D-glutamyl-meso-2,6-diaminopimeloyl-D-alanyl-D-alanine + UDP-N-acetyl-alpha-D-glucosamine <=> Undecaprenyl-diphospho-N-acetylmuramoyl-(N-acetylglucosamine)-L-alanyl-D-glutamyl-meso-2,6-diaminopimeloyl-D-alanyl-D-alanine + UDP (R05032, EC 2.4.1.227). Catalysed by UDP-N-acetylglucosamine--N-acetylmuramyl-(pentapeptide) pyrophosphoryl-undecaprenol N-acetylglucosamine transferase: murG.
  UDP-N-acetyl-3-(1-carboxyvinyl)-D-glucosamine => UDP-N-acetylmuramate. UDP-N-acetylmuramate + NADP+ <=> UDP-N-acetyl-3-(1-carboxyvinyl)-D-glucosamine + NADPH + H+ (R03192, EC 1.3.1.98). Catalysed by UDP-N-acetylmuramate dehydrogenase: AANUM_0238.
  D-Alanine <=> D-Alanyl-D-alanine. ATP + 2 D-Alanine <=> ADP + Orthophosphate + D-Alanyl-D-alanine (R01150, EC 6.3.2.4). Catalysed by D-alanine-D-alanine ligase: AANUM_0999.
  trans,trans-Farnesyl diphosphate => di-trans,poly-cis-Undecaprenyl diphosphate. trans,trans-Farnesyl diphosphate + 8 Isopentenyl diphosphate <=> di-trans,poly-cis-Undecaprenyl diphosphate + 8 Diphosphate (R06447, EC 2.5.1.31). Catalysed by undecaprenyl diphosphate synthase: AANUM_0637.

Other genes on the map
  AANUM_0963: monofunctional biosynthetic peptidoglycan transglycosylase [K03814; EC 2.4.99.28]
  AANUM_0814: penicillin-binding protein 1A (PBP-1a) (PBP1a) (Penicillin-bindingprotein A) [K05366; EC 2.4.99.28, 3.4.16.4]
  AANUM_1504: penicillin-binding protein 1B [K05365; EC 2.4.99.28, 3.4.16.4]
  AANUM_2238: penicillin-binding protein 1C [K05367; EC 2.4.99.28]
  AANUM_1002: cell division protein FtsW [K03588; EC 2.4.99.28]
  rodA (AANUM_0347): rod shape-determining protein RodA [K05837; EC 2.4.99.28]
  AANUM_0346: penicillin-binding protein 2 [K05515; EC 3.4.16.4]
  AANUM_1007: peptidoglycan synthetase FtsI [K03587; EC 3.4.16.4]
  AANUM_0349: DacC protein [K07258; EC 3.4.16.4]
  dacB2 (AANUM_2095): D-alanyl-D-alanine carboxypeptidase DacB [K07259; EC 3.4.16.4, 3.4.21.-]
